One subsystem of SRR9206212.asm1 (Gibbons-Lab/2021_microbiome_course_data), a genome-scale metabolic model of an organism or community that the file does not name: 3 reactions and 5 genes.
The model file names no subsystems; reactions are grouped by the subsystem or pathway that their identifiers have in BiGG, VMH, KEGG or MetaCyc, so a group may be only a fragment of its pathway.

reaction | equation | compartment | EC | gene rule | PMID
Dihydrofolate reductase (NAD+) | 7,8-Dihydrofolate + H+ + NADH → NAD+ + 5,6,7,8-Tetrahydrofolate | cytosol | 1.5.1.3 | k79_731_1 | -
Glycine cleavage complex | S Aminomethyldihydrolipoylprotein CH6NS2X + 5,6,7,8-Tetrahydrofolate → Dihydrolipolprotein H2S2X + 5,10-Methylenetetrahydrofolate + Ammonium | cytosol | 2.1.2.10 | k79_943_73 or k79_943_74 or (k79_812_33 and k79_943_74) | -
FGFT_1 | N1-(5-Phospho-D-ribosyl)glycinamide + H2O + 5,10-Methenyltetrahydrofolate → N2-Formyl-N1-(5-phospho-D-ribosyl)glycinamide + 2 H+ + 5,6,7,8-Tetrahydrofolate | cytosol | - | k79_926_11 | -

Subsystem: One carbon pool by folate